Glycerophospholipid metabolism - Bdellovibrio bacteriovorus 109J
KEGG pathway bbac00564
Organism: Bdellovibrio bacteriovorus 109J (Prokaryotes > Bacteria > Bdellovibrionota > Bdellovibrio)
The steps and any description are KEGG's general ones. This genome's genes are matched to them by orthology.
Class: Metabolism > Lipid metabolism

Phosphatidylethanolamine (PE) biosynthesis, PA => PS => PE (module M00093, complete in this genome)
Step 1: Phosphatidate => CDP-diacylglycerol. CTP + Phosphatidate <=> Diphosphate + CDP-diacylglycerol (R01799, EC 2.7.7.41). Catalysed by phosphatidate cytidylyltransferase: EP01_11430, EP01_10560.
Step 2: CDP-diacylglycerol => Phosphatidylserine. CDP-diacylglycerol + L-Serine <=> CMP + Phosphatidylserine (R01800, EC 2.7.8.8). Catalysed by CDP-diacylglycerol---serine O-phosphatidyltransferase: EP01_14315.
Step 3: Phosphatidylserine => Phosphatidylethanolamine. Phosphatidylserine <=> Phosphatidylethanolamine + CO2 (R02055, EC 4.1.1.65). Catalysed by phosphatidylserine decarboxylase: EP01_05375.

Further reactions
- sn-Glycero-3-phosphocholine => sn-Glycerol 3-phosphate + Choline. sn-Glycero-3-phosphocholine + H2O <=> Choline + sn-Glycerol 3-phosphate (R01030, EC 3.1.4.46). Catalysed by glycerophosphoryl diester phosphodiesterase: EP01_07270, EP01_16850, EP01_10215.
- 1-Acyl-sn-glycerol 3-phosphate => Phosphatidate. Phosphatidate + CoA <=> 1-Acyl-sn-glycerol 3-phosphate + Acyl-CoA (R02241, EC 2.3.1.51). Catalysed by 1-acyl-sn-glycerol-3-phosphate acyltransferase: EP01_05320, EP01_10565.
- sn-Glycerol 3-phosphate <=> Glycerone phosphate. sn-Glycerol 3-phosphate + FAD <=> Glycerone phosphate + FADH2 (R00848, EC 1.1.5.3). Catalysed by glycerol-3-phosphate dehydrogenase: EP01_13000.
- sn-Glycero-3-phosphoethanolamine => Ethanolamine + sn-Glycerol 3-phosphate. sn-Glycero-3-phosphoethanolamine + H2O <=> Ethanolamine + sn-Glycerol 3-phosphate (R01470, EC 3.1.4.46). Catalysed by glycerophosphoryl diester phosphodiesterase: EP01_07270, EP01_16850, EP01_10215.
- CDP-diacylglycerol => Phosphatidate. CDP-diacylglycerol + H2O <=> CMP + Phosphatidate (R01797, EC 3.6.1.26). Catalysed by CDP-diacylglycerol pyrophosphatase: EP01_14460.
- CDP-diacylglycerol => Phosphatidylglycerophosphate. CDP-diacylglycerol + sn-Glycerol 3-phosphate <=> CMP + Phosphatidylglycerophosphate (R01801, EC 2.7.8.5). Catalysed by CDP-diacylglycerol---glycerol-3-phosphate 3-phosphatidyltransferase: EP01_05635.
- Phosphatidylglycerophosphate => Phosphatidylglycerol. Phosphatidylglycerophosphate + H2O <=> Phosphatidylglycerol + Orthophosphate (R02029, EC 3.1.3.27). Catalysed by phosphatidylglycerophosphatase A: EP01_14435.
- Phosphatidylglycerol => Cardiolipin. 2 Phosphatidylglycerol <=> Cardiolipin + Glycerol (R07390, EC 2.7.8.-). Catalysed by cardiolipin synthase A/B: EP01_08195, EP01_03805.
- Phosphatidylglycerol => Cardiolipin. Phosphatidylglycerol + Phosphatidylethanolamine <=> Cardiolipin + Ethanolamine (R11062, EC 2.7.8.-). Catalysed by cardiolipin synthase C: EP01_14145.

Modules complete in this genome
- Phosphatidylethanolamine (PE) biosynthesis, PA => PS => PE (M00093)
